AGORA2 Escherichia coli 93 001: Galactose metabolism
Organism: Escherichia coli 93 001
15 reactions and 21 genes.

reaction | equation | compartment | EC | gene rule | PMID
2-dehydro-3-deoxy-6-phosphogalactonate aldolase | 2-Dehydro-3-deoxy-D-galactonate 6-phosphate <=> Glyceraldehyde 3-phosphate + Pyruvate | cytosol | 4.1.2.21 | EC93001_RS21445 | -
Tagatose-bisphosphate aldolase | D-Tagatose 1,6-biphosphate <=> Dihydroxyacetone phosphate + Glyceraldehyde 3-phosphate | cytosol | 4.1.2.40 | EC93001_RS21840 | -
galactose-6-phosphate isomerase | 6-Phospho-D-galactose <=> D-Tagatose 6-phosphate | cytosol | 5.3.1.26 | EC93001_RS01565 or WP_000151715.1 | -
Galactitol-1-phosphate dehydrogenase | Galactitol 1-phosphate + NAD+ <=> H+ + NADH + D-Tagatose 6-phosphate | cytosol | 1.1.1.251 | (WP_000844219.1 or EC93001_RS16115) or (WP_000844219.1 or EC93001_RS16115) | -
galactitol-1-phosphate:NAD+ oxidoreductase | Galactitol 1-phosphate + NAD+ <=> L-Tagatose 6-phosphate + NADH | cytosol | - | EC93001_RS16115 or WP_000844219.1 | -
3-Ketolactose galactohydrolase | 3-Ketolactose + H2O <=> 3-Keto-beta-D-galactose + beta D-glucose | cytosol | - | WP_000177948.1 or EC93001_RS03335 | -
b-galactosidase | H2O + Lactose => D-Galactose + D-glucose | cytosol | 3.2.1.23 | (EC93001_RS03335 or WP_000177948.1) or (EC93001_RS03335 or WP_000177948.1) | -
D-Galactose:NAD+ 1-oxidoreductase | D-Galactose + H+ + NADH <=> galactitol + NAD+ | cytosol | - | WP_001186359.1 | -
D-Galactose:NADP+ 1-Oxidoreductase | D-Galactose + H+ + NADPH <=> galactitol + NADP+ | cytosol | 1.1.1.21 | WP_001186359.1 | -
Galactokinase | ATP + D-Galactose => ADP + D-galactopyranose 1-phosphate + H+ | cytosol | 2.7.1.6 | EC93001_RS05425 or WP_000053415.1 | -
Galactose-1-Phosphate Uridylyltransferase | D-galactopyranose 1-phosphate + H+ + UTP <=> Diphosphate + UDP-D-galactose(2-) | cytosol | 2.7.7.10, 2.7.7.64 | EC93001_RS05430 or WP_000191541.1 | -
UDPglucose 4-Epimerase | UDPglucose <=> UDP-D-galactose(2-) | cytosol | 5.1.3.2 | EC93001_RS05435 or EC93001_RS15885 or WP_001265443.1 | -
UDPglucose-Hexose-1-Phosphate Uridylyltransferase | D-galactopyranose 1-phosphate + UDPglucose <=> D-Glucose 1-phosphate + UDP-D-galactose(2-) | cytosol | 2.7.7.12 | - | -
UTP-Glucose-1-Phosphate Uridylyltransferase | D-Glucose 1-phosphate + H+ + UTP <=> Diphosphate + UDPglucose | cytosol | 2.7.7.9 | EC93001_RS10280 or WP_000183060.1 or WP_000718995.1 or EC93001_RS15880 | -
1,4-Lactone hydroxyacylhydrolase | 1,4-Lactone + H2O <=> 4-Hydroxyacid + H+ | cytosol | - | WP_000635546.1 | -